Reactions with no subsystem in Fusobacterium nucleatum subsp. nucleatum ATCC 25586 (part 3 of 3)
Subsystem of Fusobacterium nucleatum subsp. nucleatum ATCC 25586 SEED model (ModelSEED/ProjectNotebooks), a genome-scale metabolic model of Fusobacterium nucleatum subsp. nucleatum ATCC 25586. It holds 447 reactions and 311 genes.

296. UDP-N-acetyl-D-glucosamine 4-epimerase (rxn00295), EC 5.1.3.7
   UDP-N-acetylglucosamine ⇌ UDP-N-acetyl-D-galactosamine  (cytosol)
   Genes: (peg.189) or (peg.573) or (peg.961)

297. alpha-D-Glucose 6-phosphate ketol-isomerase (rxn01977), EC 5.1.3.15
   D-glucose-6-phosphate ⇌ beta-D-Glucose 6-phosphate  (cytosol)
   Genes: peg.518

298. (S)-Hydroxyhexanoyl-CoA:NAD+ oxidoreductase (rxn03249), EC 1.1.1.35
   NAD + (S)-Hydroxyhexanoyl-CoA ⇌ NADH + H+ + 3-Oxohexanoyl-CoA  (cytosol)
   Genes: peg.1595

299. fatty-acid--CoA ligase (octadecenoate) (rxn09448), EC 6.2.1.3
   ATP + CoA + H+ + octadecenoate → PPi + AMP + Octadecenoyl-CoA  (cytosol)
   Genes: peg.1443

300. LYSt3r (rxn05305)
   L-Lysine [cytosol] + H+ [extracellular] ⇌ L-Lysine [extracellular] + H+ [cytosol]
   Genes: peg.1339 and peg.1340

301. FACOAL140(ISO) (rxn05247), EC 6.2.1.3
   ATP + CoA + H+ + fa1 → PPi + AMP + fa1coa  (cytosol)
   Genes: peg.1443

302. Dipeptide transport via ABC system (ala-his) (rxn05543), EC 3.6.3.23, 3.A.1.5.-
   H2O [cytosol] + ATP [cytosol] + Ala-His [extracellular] → ADP [cytosol] + Phosphate [cytosol] + H+ [cytosol] + Ala-His [cytosol]
   Genes: (peg.143 and peg.144 and peg.145 and peg.146 and peg.147) or (peg.1685 and peg.1686 and peg.1688 and peg.1689) or (peg.1936 and peg.1937 and peg.1938 and peg.1939) or (peg.27 and peg.28 and peg.29 and peg.30 and peg.31) or (peg.779 and peg.780 and peg.781) or (peg.979 and peg.980 and peg.981 and peg.982 and peg.983)

303. Biotin ABC transporter (rxn05223)
   H2O [cytosol] + ATP [cytosol] + BIOT [extracellular] → ADP [cytosol] + Phosphate [cytosol] + H+ [cytosol] + BIOT [cytosol]
   Genes: peg.473

304. NADH dehydrogenase (ubiquinone-8 ) (rxn08975), EC 1.6.5.3
   NADH + H+ + Ubiquinone-8 → NAD + Ubiquinol-8  (cytosol)
   Genes: peg.1664

305. arginine/ornithine antiporter (rxn10131)
   L-Arginine [extracellular] + Ornithine [cytosol] ⇌ L-Arginine [cytosol] + Ornithine [extracellular]
   Genes: peg.570

306. Dipeptide transport via ABC system (gly-glu) (rxn05534)
   H2O [cytosol] + ATP [cytosol] + gly-glu-L [extracellular] → ADP [cytosol] + Phosphate [cytosol] + H+ [cytosol] + gly-glu-L [cytosol]
   Genes: (peg.143 and peg.144 and peg.145 and peg.146 and peg.147) or (peg.1685 and peg.1686 and peg.1688 and peg.1689) or (peg.1936 and peg.1937 and peg.1938 and peg.1939) or (peg.27 and peg.28 and peg.29 and peg.30 and peg.31) or (peg.779 and peg.780 and peg.781) or (peg.979 and peg.980 and peg.981 and peg.982 and peg.983)

307. Spermidine-ABC transport (rxn05175), EC 3.6.3.31
   H2O [cytosol] + ATP [cytosol] + Spermidine [extracellular] → ADP [cytosol] + Phosphate [cytosol] + H+ [cytosol] + Spermidine [cytosol]
   Genes: peg.276 and peg.277 and peg.278

308. (S)-3-Hydroxyhexadecanoyl-CoA hydro-lyase (rxn03240), EC 4.2.1.17
   (S)-3-Hydroxyhexadecanoyl-CoA ⇌ H2O + (2E)-Hexadecenoyl-CoA  (cytosol)
   Genes: peg.857

309. acyl-CoA dehydrogenase (hexadecanoyl-CoA) (rxn05732), EC 1.3.99.3
   NADH + H+ + (2E)-Hexadecenoyl-CoA → NAD + Palmitoyl-CoA  (cytosol)
   Genes: peg.41

310. Gly-Leu ABC transporters (rxn12849), EC 3.A.1.5.-
   H2O [cytosol] + ATP [cytosol] + Gly-Leu [extracellular] → ADP [cytosol] + Phosphate [cytosol] + Gly-Leu [cytosol]
   Genes: (peg.143 and peg.144 and peg.145 and peg.146 and peg.147) or (peg.1685 and peg.1686 and peg.1688 and peg.1689) or (peg.1936 and peg.1937 and peg.1938 and peg.1939) or (peg.27 and peg.28 and peg.29 and peg.30 and peg.31) or (peg.779 and peg.780 and peg.781) or (peg.979 and peg.980 and peg.981 and peg.982 and peg.983)

311. Urea-1-carboxylate amidohydrolase (rxn00002), EC 3.5.1.54
   H2O + 3 H+ + Allophanate → 2 CO2 + 2 NH3  (cytosol)
   Genes: peg.1015 and peg.1016

312. NAD kinase (dTTP) (rxn10060), EC 2.7.1.23
   NAD + TTP ⇌ NADP + dTDP  (cytosol)
   Genes: peg.853

313. rhamnosyltransferase I (LPS core biosynthesis) (rxn09225)
   dTDP-rhamnose + kdo-phospho-heptosyl-phospho-heptosyl-heptosyl-kdo2-lipidA ⇌ dTDP + inner core oligosaccharide lipid A  (cytosol)
   Genes: INITIAL GAP FILLING

314. glucosyltransferase I (LPS core synthesis) (rxn08618), EC 2.4.1.-
   UDP-glucose + inner core oligosaccharide lipid A ⇌ UDP + glucosyl-inner core oligosaccharide lipid A  (cytosol)
   Genes: INITIAL GAP FILLING

315. galactosyltransferase I (LPS core synthesis) (rxn08583), EC 2.4.1.-
   UDP-glucose + glucosyl-inner core oligosaccharide lipid A ⇌ UDP + galactosyl-glucosyl-inner core oligosaccharide lipid A  (cytosol)
   Genes: INITIAL GAP FILLING

316. glucosyltransferase II (LPS core synthesis) (rxn08619), EC 2.4.1.-
   UDP-glucose + galactosyl-glucosyl-inner core oligosaccharide lipid A ⇌ UDP + glucosyl-galactosyl-glucosyl-inner core oligosaccharide lipid A  (cytosol)
   Genes: INITIAL GAP FILLING

317. glucosyltransferase III (LPS core synthesis) (rxn08620), EC 2.4.1.-
   UDP-glucose + glucosyl-galactosyl-glucosyl-inner core oligosaccharide lipid A ⇌ UDP + glucosyl-glucosyl-galactosyl-glucosyl-inner core oligosaccharide lipid A  (cytosol)
   Genes: INITIAL GAP FILLING

318. heptosyltransferase IV (LPS core synthesis) (rxn08713), EC 2.4.1.56
   ADP-L-glycero-D-manno-heptose + glucosyl-glucosyl-galactosyl-glucosyl-inner core oligosaccharide lipid A ⇌ ADP + core oligosaccharide lipid A  (cytosol)
   Genes: INITIAL GAP FILLING

319. butanoate transport in via proton symport (rxn05683)
   H+ [extracellular] + Butyrate [extracellular] ⇌ H+ [cytosol] + Butyrate [cytosol]
   Genes: peg.337

320. Na+:proline symport (rxn05221)
   L-Proline [extracellular] + Na+ [extracellular] ⇌ L-Proline [cytosol] + Na+ [cytosol]
   Genes: (peg.1453) or (peg.696)

321. Manganese-ABC transport (rxn05149), EC 3.6.3.35, 3.A.1.15.-, 7.2.2.c
   H2O [cytosol] + ATP [cytosol] + Mn2+ [extracellular] → ADP [cytosol] + Phosphate [cytosol] + Mn2+ [cytosol] + H+ [cytosol]
   Genes: peg.1244 and peg.1245 and peg.1246 and peg.1247

322. Lead (Pb+2) ABC transporter (rxn10344)
   H2O [cytosol] + ATP [cytosol] + Pb [cytosol] → ADP [cytosol] + Phosphate [cytosol] + H+ [cytosol] + Pb [extracellular]
   Genes: peg.831

323. cobalt transport in/out via permease (no H+) (rxn10474)
   Co2+ [extracellular] → Co2+ [cytosol]
   Genes: peg.916

324. (S)-3-Hydroxyhexadecanoyl-CoA:NAD+ oxidoreductase (rxn03239), EC 1.1.1.35
   NAD + (S)-3-Hydroxyhexadecanoyl-CoA ⇌ NADH + H+ + 3-Oxopalmitoyl-CoA  (cytosol)
   Genes: peg.1595

325. ethanolamine transport in/out via proton symport (rxn05551), EC 2.A.3.5.-
   H+ [extracellular] + Aminoethanol [extracellular] → H+ [cytosol] + Aminoethanol [cytosol]
   Genes: peg.682

326. Dipeptide transport via ABC system (ala-asp) (rxn05533), EC 3.6.3.23, 3.A.1.5.-
   H2O [cytosol] + ATP [cytosol] + ala-L-asp-L [extracellular] → ADP [cytosol] + Phosphate [cytosol] + H+ [cytosol] + ala-L-asp-L [cytosol]
   Genes: (peg.143 and peg.144 and peg.145 and peg.146 and peg.147) or (peg.1685 and peg.1686 and peg.1688 and peg.1689) or (peg.1936 and peg.1937 and peg.1938 and peg.1939) or (peg.27 and peg.28 and peg.29 and peg.30 and peg.31) or (peg.779 and peg.780 and peg.781) or (peg.979 and peg.980 and peg.981 and peg.982 and peg.983)

327. ATP:nicotinamide-nucleotide adenylyltransferase (rxn00105), EC 2.7.7.1
   ATP + Nicotinamide ribonucleotide ⇌ NAD + PPi  (cytosol)
   Genes: peg.1708

328. FACOAL160(ISO) (rxn05250), EC 6.2.1.3
   ATP + CoA + H+ + fa6 → PPi + AMP + fa6coa  (cytosol)
   Genes: peg.1443

329. potassium transport out via proton antiport (rxn05596), EC 2.A.37.-.-
   H+ [extracellular] + K+ [cytosol] ⇌ H+ [cytosol] + K+ [extracellular]
   Genes: (peg.1569) or (peg.219 and peg.220) or (peg.828)

330. chromate transport out via proton antiport (rxn05526), EC 2.A.51.-.-
   H+ [extracellular] + chromate [cytosol] ⇌ H+ [cytosol] + chromate [extracellular]
   Genes: peg.1288 and peg.1289

331. (S)-Hydroxyoctanoyl-CoA:NAD+ oxidoreductase (rxn03246), EC 1.1.1.35
   NAD + (S)-Hydroxyoctanoyl-CoA ⇌ NADH + H+ + 3-Oxooctanoyl-CoA  (cytosol)
   Genes: peg.1595

332. FACOAL150(anteiso) (rxn05248), EC 6.2.1.3
   ATP + CoA + H+ + fa4 → PPi + AMP + fa4coa  (cytosol)
   Genes: peg.1443

333. (S)-3-hydroxyacyl-CoA:NAD+ oxidoreductase (rxn04750), EC 1.1.1.35
   NAD + (3S)-3-Hydroxyadipyl-CoA ⇌ NADH + H+ + 3-Oxoadipyl-CoA  (cytosol)
   Genes: peg.1595

334. (S)-3-Hydroxydodecanoyl-CoA:NAD+ oxidoreductase (rxn03242), EC 1.1.1.35
   NAD + (S)-3-Hydroxydodecanoyl-CoA ⇌ NADH + H+ + 3-Oxododecanoyl-CoA  (cytosol)
   Genes: peg.1595

335. Dipeptide transport via ABC system (cgly) (rxn05539), EC 3.6.3.23, 3.A.1.5.-
   H2O [cytosol] + ATP [cytosol] + Cys-Gly [extracellular] → ADP [cytosol] + Phosphate [cytosol] + H+ [cytosol] + Cys-Gly [cytosol]
   Genes: (peg.143 and peg.144 and peg.145 and peg.146 and peg.147) or (peg.1685 and peg.1686 and peg.1688 and peg.1689) or (peg.1936 and peg.1937 and peg.1938 and peg.1939) or (peg.27 and peg.28 and peg.29 and peg.30 and peg.31) or (peg.779 and peg.780 and peg.781) or (peg.979 and peg.980 and peg.981 and peg.982 and peg.983)

336. Gly-Phe ABC transporters (rxn12850), EC 3.A.1.5.-
   H2O [cytosol] + ATP [cytosol] + Gly-Phe [extracellular] → ADP [cytosol] + Phosphate [cytosol] + Gly-Phe [cytosol]
   Genes: (peg.143 and peg.144 and peg.145 and peg.146 and peg.147) or (peg.1685 and peg.1686 and peg.1688 and peg.1689) or (peg.1936 and peg.1937 and peg.1938 and peg.1939) or (peg.27 and peg.28 and peg.29 and peg.30 and peg.31) or (peg.779 and peg.780 and peg.781) or (peg.979 and peg.980 and peg.981 and peg.982 and peg.983)

337. biotin-carboxyl-carrier-protein:carbon-dioxide ligase (ADP-forming) (rxn06672), EC 6.3.4.14
   ATP + H2CO3 + Holo-[carboxylase] ⇌ ADP + Phosphate + H+ + Carboxybiotin-carboxyl-carrier protein  (cytosol)
   Genes: peg.400

338. Arsenate transporter (rxn05506)
   Arsenate [cytosol] → Arsenate [extracellular]
   Genes: peg.403

339. fatty-acid--CoA ligase (hexadecenoate), peroxisomal (rxn09450), EC 6.2.1.3
   ATP + CoA + H+ + hexadecenoate → PPi + AMP + Hexadecenoyl-CoA  (cytosol)
   Genes: peg.1443

340. FACOAL150(ISO) (rxn05249), EC 6.2.1.3
   ATP + CoA + H+ + fa3 → PPi + AMP + fa3coa  (cytosol)
   Genes: peg.1443

341. (S)-3-Hydroxydodecanoyl-CoA hydro-lyase (rxn02911), EC 4.2.1.17
   (S)-3-Hydroxydodecanoyl-CoA ⇌ H2O + (2E)-Dodecenoyl-CoA  (cytosol)
   Genes: peg.857

342. acyl-CoA dehydrogenase (dodecanoyl-CoA) (rxn10013), EC 1.3.99.3
   NADH + H+ + (2E)-Dodecenoyl-CoA → NAD + Lauroyl-CoA  (cytosol)
   Genes: peg.41

343. Putrescine-ABC transport (rxn05163), EC 3.6.3.31
   H2O [cytosol] + ATP [cytosol] + Putrescine [extracellular] → ADP [cytosol] + Phosphate [cytosol] + H+ [cytosol] + Putrescine [cytosol]
   Genes: peg.276 and peg.277 and peg.278

344. Cobalamin uptake in via ABC transport (rxn05515), EC 3.6.3.33
   H2O [cytosol] + ATP [cytosol] + Vitamin B12r [extracellular] → ADP [cytosol] + Phosphate [cytosol] + H+ [cytosol] + Vitamin B12r [cytosol]
   Genes: peg.1458

345. (S)-Hydroxyoctanoyl-CoA hydro-lyase (rxn03247), EC 4.2.1.17
   (S)-Hydroxyoctanoyl-CoA ⇌ H2O + (2E)-Octenoyl-CoA  (cytosol)
   Genes: peg.857

346. acyl-CoA dehydrogenase (octanoyl-CoA) (rxn10011), EC 1.3.99.3
   NADH + H+ + (2E)-Octenoyl-CoA → NAD + Octanoyl-CoA  (cytosol)
   Genes: peg.41

347. (S)-Dihydroorotate:oxygen oxidoreductase (rxn01360), EC 1.3.3.1
   O2 + S-Dihydroorotate → H2O2 + Orotate  (cytosol)
   Genes: peg.1006 and peg.1007

348. trans,trans-Farnesyl-diphosphate:isopentenyl-diphosphate (rxn01486), EC 2.5.1.29
   Isopentenyldiphosphate + Farnesyldiphosphate → PPi + Geranylgeranyl diphosphate  (cytosol)
   Genes: (peg.1903) or (peg.950)

349. GGTT (rxn05287), EC 2.5.1.81
   Isopentenyldiphosphate + Geranylgeranyl diphosphate → PPi + pendp  (cytosol)
   Genes: (peg.1903) or (peg.950)

350. PPTT (rxn03892), EC 2.5.1.33
   Isopentenyldiphosphate + pendp → PPi + all-trans-Hexaprenyl diphosphate  (cytosol)
   Genes: (peg.1903) or (peg.950)

351. trans-hexaprenyltranstransferase (rxn03891), EC 2.5.1.30
   Isopentenyldiphosphate + all-trans-Hexaprenyl diphosphate → PPi + all-trans-Heptaprenyl diphosphate  (cytosol)
   Genes: (peg.1903) or (peg.950)

352. rxn12008, EC 2.5.1.-
   Isopentenyldiphosphate + all-trans-Heptaprenyl diphosphate → PPi + Farnesylfarnesylgeraniol  (cytosol)
   Genes: peg.1903

353. 1,4-dihydroxy-2-naphthoate octaprenyltransferase (rxn08333), EC 2.5.1.74
   H+ + 1-4-Dihydroxy-2-naphthoate + Farnesylfarnesylgeraniol → CO2 + PPi + 2-Demethylmenaquinol 8  (cytosol)
   Genes: peg.48

354. (S)-3-Hydroxytetradecanoyl-CoA:NAD+ oxidoreductase (rxn06777), EC 1.1.1.35
   NAD + (S)-3-Hydroxytetradecanoyl-CoA ⇌ NADH + H+ + 3-Oxotetradecanoyl-CoA  (cytosol)
   Genes: peg.1595

355. Dipeptide transport via ABC system (ala-thr) (rxn05545), EC 3.A.1.5.-
   H2O [cytosol] + ATP [cytosol] + ala-L-Thr-L [extracellular] → ADP [cytosol] + Phosphate [cytosol] + H+ [cytosol] + ala-L-Thr-L [cytosol]
   Genes: (peg.143 and peg.144 and peg.145 and peg.146 and peg.147) or (peg.1685 and peg.1686 and peg.1688 and peg.1689) or (peg.1936 and peg.1937 and peg.1938 and peg.1939) or (peg.27 and peg.28 and peg.29 and peg.30 and peg.31) or (peg.779 and peg.780 and peg.781) or (peg.979 and peg.980 and peg.981 and peg.982 and peg.983)

356. 12-methyl-tridecanoyl-ACP:malonyl-[acyl-carrier-protein] C-acyltransferase (decarboxylating) (rxn05429), EC 2.3.1.0
   H+ + Malonyl-acyl-carrierprotein- + 12-methyl-tridecanoyl-ACP → CO2 + ACP + 14-methyl-3-oxo-pentadecanoyl-ACP  (cytosol)
   Genes: peg.734 and peg.737

357. 14-methyl-3-oxo-pentadecanoyl-ACP:NADP+ oxidoreductase (rxn05430), EC 1.1.1.0
   NADPH + H+ + 14-methyl-3-oxo-pentadecanoyl-ACP ⇌ NADP + 14-methyl-3-hydroxy-pentadecanoyl-ACP  (cytosol)
   Genes: (peg.1070) or (peg.1475) or (peg.802)

358. 14-methyl-3-hydroxy-pentadecanoyl-ACP hydro-lyase (rxn05431), EC 4.2.1.0
   14-methyl-3-hydroxy-pentadecanoyl-ACP ⇌ H2O + 14-methyl-trans-pentadec-2-enoyl-ACP  (cytosol)
   Genes: peg.1170

359. XMP:pyrophosphate phosphoribosyltransferase (rxn01544), EC 2.4.2.8
   PRPP + XAN → PPi + XMP  (cytosol)
   Genes: peg.874

360. adenylate kinase (Inorganic triphosphate) (rxn10052), EC 2.7.4.3
   AMP + H+ + Triphosphate ⇌ ADP + PPi  (cytosol)
   Genes: peg.1874

361. D-Methionine-ABC transport (rxn05183), EC 7.4.2.j
   H2O [cytosol] + ATP [cytosol] + D-Methionine [extracellular] → ADP [cytosol] + Phosphate [cytosol] + H+ [cytosol] + D-Methionine [cytosol]
   Genes: peg.1234 and peg.1235 and peg.1236

362. Dipeptide transport via ABC system (ala-glu) (rxn05541), EC 3.A.1.5.-
   H2O [cytosol] + ATP [cytosol] + ala-L-glu-L [extracellular] → ADP [cytosol] + Phosphate [cytosol] + H+ [cytosol] + ala-L-glu-L [cytosol]
   Genes: (peg.143 and peg.144 and peg.145 and peg.146 and peg.147) or (peg.1685 and peg.1686 and peg.1688 and peg.1689) or (peg.1936 and peg.1937 and peg.1938 and peg.1939) or (peg.27 and peg.28 and peg.29 and peg.30 and peg.31) or (peg.779 and peg.780 and peg.781) or (peg.979 and peg.980 and peg.981 and peg.982 and peg.983)

363. Dipeptide transport via ABC system (gly-gln) (rxn05547), EC 3.6.3.23, 3.A.1.5.-
   H2O [cytosol] + ATP [cytosol] + Gly-Gln [extracellular] → ADP [cytosol] + Phosphate [cytosol] + H+ [cytosol] + Gly-Gln [cytosol]
   Genes: (peg.143 and peg.144 and peg.145 and peg.146 and peg.147) or (peg.1685 and peg.1686 and peg.1688 and peg.1689) or (peg.1936 and peg.1937 and peg.1938 and peg.1939) or (peg.27 and peg.28 and peg.29 and peg.30 and peg.31) or (peg.779 and peg.780 and peg.781) or (peg.979 and peg.980 and peg.981 and peg.982 and peg.983)

364. Dipeptide transport via ABC system (gly-pro-L) (rxn05538), EC 3.A.1.5.-
   H2O [cytosol] + ATP [cytosol] + gly-pro-L [extracellular] → ADP [cytosol] + Phosphate [cytosol] + H+ [cytosol] + gly-pro-L [cytosol]
   Genes: (peg.143 and peg.144 and peg.145 and peg.146 and peg.147) or (peg.1685 and peg.1686 and peg.1688 and peg.1689) or (peg.1936 and peg.1937 and peg.1938 and peg.1939) or (peg.27 and peg.28 and peg.29 and peg.30 and peg.31) or (peg.779 and peg.780 and peg.781) or (peg.979 and peg.980 and peg.981 and peg.982 and peg.983)

365. aminopeptidase (rxn12638), EC 3.4.11.2
   H2O + gly-pro-L → Glycine + H+ + L-Proline  (cytosol)
   Genes: (peg.1853) or (peg.1873) or (peg.1981) or (peg.283) or (peg.385)

366. L-Methionine ABC transport (rxn05219), EC 3.6.3.22
   H2O [cytosol] + ATP [cytosol] + L-Methionine [extracellular] → ADP [cytosol] + Phosphate [cytosol] + L-Methionine [cytosol] + H+ [cytosol]
   Genes: peg.1234 and peg.1235 and peg.1236

367. ITP:cytidine 5'-phosphotransferase (rxn00707), EC 2.7.1.48
   ITP + Cytidine ⇌ CMP + IDP  (cytosol)
   Genes: peg.102

368. Branched chain amino acid:H+ symporter (Isoleucine) (rxn05244)
   H+ [extracellular] + L-Isoleucine [extracellular] ⇌ H+ [cytosol] + L-Isoleucine [cytosol]
   Genes: (peg.1635) or (peg.646)

369. Dipeptide transport via ABC system (gly-asn) (rxn05546), EC 3.A.1.5.-
   H2O [cytosol] + ATP [cytosol] + gly-asn-L [extracellular] → ADP [cytosol] + Phosphate [cytosol] + H+ [cytosol] + gly-asn-L [cytosol]
   Genes: (peg.143 and peg.144 and peg.145 and peg.146 and peg.147) or (peg.1685 and peg.1686 and peg.1688 and peg.1689) or (peg.1936 and peg.1937 and peg.1938 and peg.1939) or (peg.27 and peg.28 and peg.29 and peg.30 and peg.31) or (peg.779 and peg.780 and peg.781) or (peg.979 and peg.980 and peg.981 and peg.982 and peg.983)

370. Pyrophosphate phosphohydrolase (rxn00001), EC 3.6.1.1
   H2O + PPi → 2 Phosphate + 2 H+  (cytosol)
   Genes: peg.303

371. (S)-Hydroxydecanoyl-CoA:NAD+ oxidoreductase (rxn03244), EC 1.1.1.35
   NAD + (S)-Hydroxydecanoyl-CoA ⇌ NADH + H+ + 3-Oxodecanoyl-CoA  (cytosol)
   Genes: peg.1595

372. FACOAL170(anteiso) (rxn05251), EC 6.2.1.3
   ATP + CoA + H+ + fa12 → PPi + AMP + fa12coa  (cytosol)
   Genes: peg.1443

373. cadmium transport out via ABC system (rxn05516), EC 3.6.3.3, 3.6.3.46, 3.A.3.-.-
   H2O [cytosol] + ATP [cytosol] + Cd2+ [cytosol] → ADP [cytosol] + Phosphate [cytosol] + H+ [cytosol] + Cd2+ [extracellular]
   Genes: peg.831

374. Phosphoenolpyruvate:UDP-N-acetyl-D-glucosamine (rxn00461), EC 2.5.1.7
   UDP-N-acetylglucosamine + Phosphoenolpyruvate ⇌ Phosphate + H+ + UDP-N-acetylglucosamine enolpyruvate  (cytosol)
   Genes: peg.26

375. UDP-N-acetylmuramate:NADP+ oxidoreductase (rxn02285), EC 1.1.1.158
   NADPH + H+ + UDP-N-acetylglucosamine enolpyruvate → NADP + UDP-MurNAc  (cytosol)
   Genes: peg.2028

376. fatty-acid--CoA ligase (tetradecanoate) (rxn05736), EC 6.2.1.3
   ATP + CoA + H+ + Myristic acid → PPi + AMP + Myristoyl-CoA  (cytosol)
   Genes: peg.1443

377. Dipeptide transport via ABC system (ala-gln) (rxn05540), EC 3.6.3.23, 3.A.1.5.-
   H2O [cytosol] + ATP [cytosol] + Ala-Gln [extracellular] → ADP [cytosol] + Phosphate [cytosol] + H+ [cytosol] + Ala-Gln [cytosol]
   Genes: (peg.143 and peg.144 and peg.145 and peg.146 and peg.147) or (peg.1685 and peg.1686 and peg.1688 and peg.1689) or (peg.1936 and peg.1937 and peg.1938 and peg.1939) or (peg.27 and peg.28 and peg.29 and peg.30 and peg.31) or (peg.779 and peg.780 and peg.781) or (peg.979 and peg.980 and peg.981 and peg.982 and peg.983)

378. D-AlanineD-Alanine ligase (ADP-forming) (rxn00851), EC 6.3.2.4
   ATP + 2 D-Alanine → ADP + Phosphate + H+ + Ala-Ala  (cytosol)
   Genes: peg.2027

379. UDP-N-acetylmuramoyl-L-alanyl-D-glutamyl-meso-2,6- (rxn03164), EC 6.3.2.10
   ATP + Ala-Ala + UDP-N-acetylmuramoyl-L-alanyl-D-gamma-glutamyl-meso-2-6-diaminopimelate → ADP + Phosphate + H+ + UDP-N-acetylmuramoyl-L-alanyl-D-glutamyl-6-carboxy-L-lysyl-D-alanyl- D-alanine  (cytosol)
   Genes: peg.2034

380. dihydoorotic acid dehydrogenase (quinone8) (rxn08335), EC 1.3.3.1
   S-Dihydroorotate + Ubiquinone-8 → Orotate + Ubiquinol-8  (cytosol)
   Genes: peg.1006 and peg.1007

381. L-Isoleucine-ABC transport (rxn05179), EC 3.6.3.22
   H2O [cytosol] + ATP [cytosol] + L-Isoleucine [extracellular] → ADP [cytosol] + Phosphate [cytosol] + H+ [cytosol] + L-Isoleucine [cytosol]
   Genes: peg.2001 and peg.2002 and peg.2003 and peg.2004 and peg.2005

382. nitrite transport in via proton symport (rxn05625)
   H+ [extracellular] + Nitrite [extracellular] ⇌ H+ [cytosol] + Nitrite [cytosol]
   Genes: peg.1717

383. 6-methyl-heptanoyl-ACP:malonyl-[acyl-carrier-protein] C-acyltransferase (decarboxylating) (rxn05417), EC 2.3.1.0
   H+ + Malonyl-acyl-carrierprotein- + 6-methyl-heptanoyl-ACP → CO2 + ACP + 8-methyl-3-oxo-nonanoyl-ACP  (cytosol)
   Genes: peg.734 and peg.737

384. 8-methyl-3-oxo-nonanoyl-ACP:NADP+ oxidoreductase (rxn05418), EC 1.1.1.0
   NADPH + H+ + 8-methyl-3-oxo-nonanoyl-ACP ⇌ NADP + 8-methyl-3-hydroxy-nonanoyl-ACP  (cytosol)
   Genes: (peg.1070) or (peg.1475) or (peg.802)

385. 8-methyl-3-hydroxy-nonanoyl-ACP hydro-lyase (rxn05419), EC 4.2.1.0
   8-methyl-3-hydroxy-nonanoyl-ACP ⇌ H2O + 8-methyl-trans-non-2-enoyl-ACP  (cytosol)
   Genes: peg.1170

386. ATP phosphohydrolase (protein-secreting) (rxn00062), EC 3.6.1.3
   H2O + ATP → ADP + Phosphate + H+  (cytosol)
   Genes: none (spontaneous)

387. 2-Oxo-4-methyl-3-carboxypentanoate decarboxylation (rxn01208)
   H+ + 2-isopropyl-3-oxosuccinate → CO2 + 4MOP  (cytosol)
   Genes: none (spontaneous)

388. rxn04132
   H2O + 5-Hydroxyisourate → CO2 + (R)-Allantoin  (cytosol)
   Genes: none (spontaneous)

389. rxn04133
   H2O + 5-Hydroxyisourate → CO2 + (S)(+)-Allantoin_C4H6N4O3  (cytosol)
   Genes: none (spontaneous)

390. H2Ot5 (rxn05319)
   H2O [cytosol] → H2O [extracellular]
   Genes: none (spontaneous)

391. CO2 transport via diffusion (rxn05467)
   CO2 [extracellular] ⇌ CO2 [cytosol]
   Genes: none (spontaneous)

392. O2 transport via diffusion (rxn05468)
   O2 [extracellular] ⇌ O2 [cytosol]
   Genes: none (spontaneous)

393. rxn05116
   H+ + 2-Amino-3-oxo-4-phosphonooxybutyrate → CO2 + 3-Amino-2-oxopropyl phosphate  (cytosol)
   Genes: none (spontaneous)

394. rxn03012, EC 3.5.99.-
   L-2-Amino-6-oxopimelate → H2O + H+ + tetrahydrodipicolinate  (cytosol)
   Genes: none (spontaneous)

395. carbamate hydro-lyase (rxn05064), EC 4.2.1.104
   2 H+ + Carbamate ⇌ CO2 + NH3  (cytosol)
   Genes: none (spontaneous)

396. rxn00574
   2 H+ + Nitrate → H2O + Nitrite  (cytosol)
   Genes: none (spontaneous)

397. L-2-amino-3-oxobutanoate decarboxylation (spontaneous) (rxn02666)
   H+ + L-2-Amino-acetoacetate → CO2 + Aminoacetone  (cytosol)
   Genes: none (spontaneous)

398. rxn04457
   H+ + 5-Hydroxy-2-oxo-4-ureido-2,5-dihydro-1H-imidazole-5-carboxylate → CO2 + (R)-Allantoin  (cytosol)
   Genes: none (spontaneous)

399. rxn04456, EC 4.1.1.-
   H+ + 5-Hydroxy-2-oxo-4-ureido-2,5-dihydro-1H-imidazole-5-carboxylate → CO2 + (S)(+)-Allantoin_C4H6N4O3  (cytosol)
   Genes: none (spontaneous)

400. 2-Aminoadipate 6-semialdehyde (rxn01664), EC 1.4.1.18
   2-Aminoadipate 6-semialdehyde → H2O + H+ + delta1-Piperideine-6-L-carboxylate  (cytosol)
   Genes: none (spontaneous)

401. 6-Amino-2-oxohexanoate cyclation (rxn02916)
   2-Oxo-6-aminocaproate → H2O + H+ + delta1-Piperideine-2-carboxylate  (cytosol)
   Genes: none (spontaneous)

402. Urea transport via facilitate diffusion (rxn05667)
   Urea [extracellular] ⇌ Urea [cytosol]
   Genes: none (spontaneous)

403. sulfate transport in via proton symport (rxn05651), EC 2.A.53.-.-
   Sulfate [extracellular] + H+ [extracellular] ⇌ Sulfate [cytosol] + H+ [cytosol]
   Genes: UNIVERSAL

404. chlorideion transport out via diffusion (rxn10473)
   Cl- [extracellular] ⇌ Cl- [cytosol]
   Genes: UNIVERSAL

405. magnesium transport via ABC system (rxn10571), EC 3.6.3.2, 7.2.2.m
   H2O [cytosol] + ATP [cytosol] + Mg [extracellular] → ADP [cytosol] + Phosphate [cytosol] + H+ [cytosol] + Mg [cytosol]
   Genes: UNIVERSAL

406. Fe3+-ABC transport (rxn05195), EC 3.6.3.30, 7.2.2.e
   H2O [cytosol] + ATP [cytosol] + fe3 [extracellular] → ADP [cytosol] + Phosphate [cytosol] + H+ [cytosol] + fe3 [cytosol]
   Genes: UNIVERSAL

407. iron (II) transport via ABC system (rxn05555)
   H2O [cytosol] + ATP [cytosol] + Fe2+ [extracellular] → ADP [cytosol] + Phosphate [cytosol] + H+ [cytosol] + Fe2+ [cytosol]
   Genes: UNIVERSAL

408. UDP-2,3-bis(3-hydroxytetradecanoyl)glucosamine diphosphatase (rxn03130), EC 3.6.1.-
   H2O + UDP-2,3-bis(3-hydroxytetradecanoyl)glucosamine → UMP + Lipid X  (cytosol)
   Genes: INITIAL GAP FILLING

409. D-glycero-D-manno-heptose 1,7-bisphosphate phosphatase (rxn03919), EC 3.1.-.-
   H2O + D-Glycero-D-manno-heptose1-7-bisphosphate → Phosphate + H+ + D-Glycero-D-manno-heptose1-phosphate  (cytosol)
   Genes: INITIAL GAP FILLING

410. Endotoxin Synthesis (myristoyl transferase) (rxn06848), EC 2.3.1.-
   Lauroyl-KDO2-lipid IV(A) + Myristoyl-ACP → kdo2-lipid a + ACP  (cytosol)
   Genes: INITIAL GAP FILLING

411. heptosyltransferase I (LPS core synthesis) (rxn08710), EC 2.4.1.-
   kdo2-lipid a + ADP-L-glycero-D-manno-heptose ⇌ ADP + heptosyl-kdo2-lipidA  (cytosol)
   Genes: INITIAL GAP FILLING

412. heptosyltransferase II (LPS core synthesis) (rxn08711), EC 2.4.1.-
   ADP-L-glycero-D-manno-heptose + heptosyl-kdo2-lipidA ⇌ ADP + heptosyl-heptosyl-kdo2-lipidA  (cytosol)
   Genes: (peg.1119) or (peg.1122)

413. LPS heptose kinase I (LPS core synthesis) (rxn08708), EC 2.7.-.-
   ATP + heptosyl-heptosyl-kdo2-lipidA ⇌ ADP + phospho-heptosyl-heptosyl-kdo2-lipidA  (cytosol)
   Genes: INITIAL GAP FILLING

414. heptosyltransferase III (LPS core synthesis) (rxn08712), EC 2.4.1.-
   ADP-L-glycero-D-manno-heptose + phospho-heptosyl-heptosyl-kdo2-lipidA ⇌ ADP + heptosyl-phospho-heptosyl-heptosyl-kdo2-lipidA  (cytosol)
   Genes: INITIAL GAP FILLING

415. LPS heptose kinase II (LPS core synthesis) (rxn08709)
   ATP + heptosyl-phospho-heptosyl-heptosyl-kdo2-lipidA ⇌ ADP + phospho-heptosyl-phospho-heptosyl-heptosyl-kdo2-lipidA  (cytosol)
   Genes: (peg.1121) or (peg.1816)

416. 3-deoxy-D-manno-octulosonic acid transferase III (LPS core biosynthesis) (rxn08954)
   CMP-KDO + phospho-heptosyl-phospho-heptosyl-heptosyl-kdo2-lipidA ⇌ CMP + kdo-phospho-heptosyl-phospho-heptosyl-heptosyl-kdo2-lipidA  (cytosol)
   Genes: INITIAL GAP FILLING

417. Uridine triphosphate:AMP phosphotransferase (rxn00118), EC 2.7.4.10
   AMP + UTP ⇌ ADP + UDP  (cytosol)
   Genes: GAP FILLING

418. UTP:ammonia ligase(ADP-forming) (rxn00410), EC 6.3.4.2
   ATP + NH3 + UTP ⇌ ADP + Phosphate + CTP + 2 H+  (cytosol)
   Genes: GAP FILLING

419. mRNA synthesis (rxn05295)
   0.7706 ATP + 0.9496 GTP + 0.5853 CTP + 0.6331 UTP ⇌ 2.9386 PPi + mRNA  (cytosol)
   Genes: (peg.1341 and peg.1385 and peg.1859 and peg.1894 and peg.492 and peg.500 and peg.501 and peg.595 and peg.738 and peg.829 and peg.869) or (peg.1385 and peg.1859 and peg.1894 and peg.399 and peg.492 and peg.500 and peg.501 and peg.595 and peg.738 and peg.829 and peg.869)

420. D-glyceraldehyde 3-phosphate:NADP+ oxidoreductase (rxn00779), EC 1.2.1.9
   H2O + NADP + Glyceraldehyde3-phosphate ⇌ NADPH + 2 H+ + 3-Phosphoglycerate  (cytosol)
   Genes: GAP FILLING

421. 5-methyltetrahydrofolate:NADP+ oxidoreductase (rxn00910), EC 1.5.1.20
   NADP + 5-Methyltetrahydrofolate ⇌ NADPH + H+ + 5-10-Methylenetetrahydrofolate  (cytosol)
   Genes: GAP FILLING

422. glycolaldehyde:NAD+ oxidoreductase (rxn00979), EC 1.2.1.21
   H2O + NAD + Glycolaldehyde ⇌ NADH + 2 H+ + Glycolate  (cytosol)
   Genes: GAP FILLING

423. Glycolate:NAD+ oxidoreductase (rxn00512), EC 1.1.1.26
   NAD + Glycolate ⇌ NADH + Glyoxalate + H+  (cytosol)
   Genes: GAP FILLING

424. D-Arabinose-5-phosphate ketol-isomerase (rxn01117), EC 5.3.1.13
   D-Arabinose5-phosphate ⇌ D-Ribulose5-phosphate  (cytosol)
   Genes: GAP FILLING

425. (S)-2-methylbutanoyl-CoA:acceptor 2,3-oxidoreductase (rxn02270), EC 1.3.99.3
   FAD + 2-Methylbutyryl-CoA ⇌ FADH2 + Tiglyl-CoA  (cytosol)
   Genes: GAP FILLING

426. 3-Methylbutanoyl-CoA:(acceptor) 2,3-oxidoreductase (rxn02866), EC 1.3.99.3
   FAD + Isovaleryl-CoA ⇌ FADH2 + Dimethylacryloyl-CoA  (cytosol)
   Genes: GAP FILLING

427. 2-Amino-4-hydroxy-6-(erythro-1,2,3-trihydroxypropyl) (rxn03167), EC 3.1.3.1
   3 H2O + 7,8-Dihydroneopterin 3'-triphosphate → 3 Phosphate + 3 H+ + Dihydroneopterin  (cytosol)
   Genes: GAP FILLING

428. pyrimidine phosphatase (rxn05039), EC 3.1.3.-
   H2O + 5-Amino-6--5-phosphoribitylaminouracil → Phosphate + H+ + 4--1-D-Ribitylamino-5-aminouracil  (cytosol)
   Genes: GAP FILLING

429. Zinc-ABC transport (rxn05150), EC 3.A.1.15.-, 7.2.2.s
   H2O [cytosol] + ATP [cytosol] + Zn2+ [extracellular] → ADP [cytosol] + Phosphate [cytosol] + Zn2+ [cytosol] + H+ [cytosol]
   Genes: GAP FILLING

430. Thiamin-ABC transport (rxn05177), EC 7.6.2.p
   H2O [cytosol] + ATP [cytosol] + Thiamin [extracellular] → ADP [cytosol] + Phosphate [cytosol] + H+ [cytosol] + Thiamin [cytosol]
   Genes: GAP FILLING

431. Butyryl-[acyl-carrier protein]:malonyl-CoA (rxn05322), EC 1.3.1.9
   NADH + H+ + But-2-enoyl-[acyl-carrier protein] → NAD + Butyryl-ACP  (cytosol)
   Genes: GAP FILLING

432. Dodecanoyl-[acyl-carrier protein]:malonyl-CoA (rxn05324), EC 1.3.1.9
   NADH + H+ + (2E)-Dodecenoyl-[acp] → NAD + Dodecanoyl-ACP  (cytosol)
   Genes: GAP FILLING

433. Octanoyl-[acyl-carrier protein]:malonyl-CoA (rxn05325), EC 1.3.1.9
   NADH + H+ + (2E)-Octenoyl-[acp] → NAD + Octanoyl-ACP  (cytosol)
   Genes: GAP FILLING

434. Hexanoyl-[acyl-carrier protein]:malonyl-CoA (rxn05326), EC 1.3.1.9
   NADH + H+ + (2E)-Hexenoyl-[acp] → NAD + Hexanoyl-ACP  (cytosol)
   Genes: GAP FILLING

435. Decanoyl-[acyl-carrier protein]:malonyl-CoA (rxn05327), EC 1.3.1.9
   NADH + H+ + (2E)-Decenoyl-[acp] → NAD + Decanoyl-ACP  (cytosol)
   Genes: GAP FILLING

436. L-tryptophan transport in via proton symport (rxn05663), EC 2.A.3.1.-
   L-Tryptophan [extracellular] + H+ [extracellular] ⇌ L-Tryptophan [cytosol] + H+ [cytosol]
   Genes: GAP FILLING

437. M-diaminopimelic acid ABC transport (rxn10145), EC 7.4.2.-
   H2O [cytosol] + ATP [cytosol] + meso-2,6-Diaminopimelate [extracellular] → ADP [cytosol] + Phosphate [cytosol] + H+ [cytosol] + meso-2,6-Diaminopimelate [cytosol]
   Genes: GAP FILLING

438. Octadecanoate transport via proton symport (rxn10161)
   H+ [extracellular] + ocdca [extracellular] ⇌ H+ [cytosol] + ocdca [cytosol]
   Genes: GAP FILLING

439. fatty-acid--CoA ligase (octadecanoate) (rxn09449), EC 6.2.1.3
   ATP + CoA + H+ + ocdca → PPi + AMP + strcoa  (cytosol)
   Genes: peg.1443

440. Ca ATPase (rxn10821)
   H2O [cytosol] + ATP [cytosol] + 2 Ca2+ [cytosol] ⇌ ADP [cytosol] + Phosphate [cytosol] + 2 Ca2+ [extracellular] + H+ [extracellular]
   Genes: GAP FILLING

441. cpd00155 phosphorylase (rxn05740), EC 2.4.1.1
   Phosphate + H+ + Glycogen ⇌ Glucose-1-phosphate + glycogen(n-1)  (cytosol)
   Genes: peg.1433

442. dTTP:alpha-D-glucose-1-phosphate thymidylyltransferase (rxn01675), EC 2.7.7.24
   Glucose-1-phosphate + TTP ⇌ PPi + dTDPglucose  (cytosol)
   Genes: GAP FILLING

443. glycogen synthase (ADPGlc) (rxn08615), EC 2.4.1.21
   ADPglucose + glycogen(n-1) ⇌ ADP + Glycogen  (cytosol)
   Genes: peg.1429

444. Copper transport via ABC system (rxn10481)
   H2O [cytosol] + ATP [cytosol] + Cu2+ [extracellular] → ADP [cytosol] + Phosphate [cytosol] + Cu2+ [cytosol] + H+ [cytosol]
   Genes: peg.831

445. Copper export via ATPase (rxn05528), EC 3.6.3.-, 3.6.3.4, 3.A.3.-.-
   H2O [cytosol] + ATP [cytosol] + Cu2+ [cytosol] → ADP [cytosol] + Phosphate [cytosol] + Cu2+ [extracellular] + H+ [cytosol]
   Genes: peg.831

446. D-Ribose ABC transport (rxn05160), EC 3.6.3.17
   H2O [cytosol] + ATP [cytosol] + D-Ribose [extracellular] → ADP [cytosol] + Phosphate [cytosol] + H+ [cytosol] + D-Ribose [cytosol]
   Genes: peg.377

447. D-ribose transport out via ABC system (rxn05644), EC 3.A.1.2.-
   H2O [cytosol] + ATP [cytosol] + D-Ribose [cytosol] → ADP [cytosol] + Phosphate [cytosol] + H+ [cytosol] + D-Ribose [extracellular]
   Genes: peg.377